tRNA Charging in an organism or community that the file does not name
Subsystem of iJL208 with inactive CHTNDAe (jclachance/iJL208), a genome-scale metabolic model of an organism or community that the file does not name. It holds 22 reactions and 26 genes.

1. Alanyl-tRNA synthetase, EC 6.1.1.7
   L-Alanine + ATP + tRNA(Ala) -> L-Alanyl-tRNA(Ala) + AMP + Diphosphate  (cytosol)
   Genes: alaS

2. Arginyl-tRNA synthetase, EC 6.1.1.19
   L-Arginine + ATP + tRNA(Arg) -> AMP + L-Arginyl-tRNA(Arg) + Diphosphate  (cytosol)
   Genes: argS

3. aspartyl-tRNA(Asn) amidotransferase, EC 6.3.5.6
   L-Aspartyl-tRNA(Asn) + ATP + L-Glutamine + H2O -> ADP + L-Asparaginyl-tRNA(Asn) + L-Glutamate + H+ + Phosphate  (cytosol)
   Genes: Mfl161 and gatA Closed in the default model.

4. Glutamyl-tRNA synthetase, EC 6.1.1, 6.1.1.17, 6.1.1.24
   ATP + L-Glutamate + tRNA (Glu) -> AMP + L-Glutamyl-tRNA(Glu) + Diphosphate  (cytosol)
   Genes: gltX

5. Asparaginyl-tRNA synthetase, EC 6.1.1.22
   L-Asparagine + ATP + tRNA(Asn) -> AMP + L-Asparaginyl-tRNA(Asn) + Diphosphate  (cytosol)
   Genes: Mfl480

6. Aspartyl-tRNA synthetase, EC 6.1.1.12, 6.1.1.23
   L-Aspartate + ATP + tRNA(Asp) -> AMP + L-Aspartyl-tRNA(Asp) + Diphosphate  (cytosol)
   Genes: aspS

7. Cysteinyl-tRNA synthetase, EC 6.1.1.15, 6.1.1.16
   ATP + L-Cysteine + tRNA(Cys) -> AMP + L-Cysteinyl-tRNA(Cys) + Diphosphate  (cytosol)
   Genes: cysS

8. glutamyl-tRNA(Gln) amidotransferase, EC 6.3.5.7
   ATP + L-Glutamine + L-Glutamyl-tRNA(Gln) + H2O -> ADP + L-Glutaminyl-tRNA(Gln) + L-Glutamate + H+ + Phosphate  (cytosol)
   Genes: Mfl161 and gatA and gatB

9. Glycyl-tRNA synthetase, EC 6.1.1.14
   ATP + Glycine + tRNA(Gly) -> AMP + Glycyl-tRNA(Gly) + Diphosphate  (cytosol)
   Genes: Mfl268

10. Histidyl-tRNA synthetase, EC 6.1.1.21
   ATP + L-Histidine + tRNA(His) -> AMP + L-Histidyl-tRNA(His) + Diphosphate  (cytosol)
   Genes: hisS

11. Isoleucyl-tRNA synthetase, EC 6.1.1.5
   ATP + L-Isoleucine + tRNA(Ile) -> AMP + L-Isoleucyl-tRNA(Ile) + Diphosphate  (cytosol)
   Genes: ileS

12. Leucyl-tRNA synthetase, EC 6.1.1.4
   ATP + L-Leucine + tRNA(Leu) -> AMP + L-Leucyl-tRNA(Leu) + Diphosphate  (cytosol)
   Genes: leuS

13. Lysyl-tRNA synthetase, EC 6.1.1.6
   ATP + L-Lysine + tRNA(Lys) -> AMP + L-Lysine-tRNA (Lys) + Diphosphate  (cytosol)
   Genes: Mfl673 or lysS

14. Methionyl-tRNA synthetase, EC 6.1.1.10
   ATP + L-Methionine + tRNA(Met) -> AMP + L-Methionyl-tRNA (Met) + Diphosphate  (cytosol)
   Genes: Mfl036

15. Methionyl-tRNA formyltransferase, EC 2.1.2.9
   10-Formyltetrahydrofolate + L-Methionyl-tRNA (Met) -> N-Formylmethionyl-tRNA + H+ + 5,6,7,8-Tetrahydrofolate  (cytosol)
   Genes: fmt

16. Phenylalanyl-tRNA synthetase, EC 6.1.1.20
   ATP + L-Phenylalanine + tRNA(Phe) -> AMP + L-Phenylalanyl-tRNA(Phe) + Diphosphate  (cytosol)
   Genes: (pheT and Mfl589) and pheS

17. Prolyl-tRNA synthetase, EC 6.1.1.15
   ATP + L-Proline + tRNA(Pro) -> AMP + Diphosphate + L-Prolyl-tRNA(Pro)  (cytosol)
   Genes: proS

18. Seryl-tRNA synthetase, EC 6.1.1.11
   ATP + L-Serine + tRNA(Ser) -> AMP + Diphosphate + L-Seryl-tRNA(Ser)  (cytosol)
   Genes: serS

19. Threonyl-tRNA synthetase, EC 6.1.1.3
   ATP + L-Threonine + tRNA(Thr) -> AMP + Diphosphate + L-Threonyl-tRNA(Thr)  (cytosol)
   Genes: Mfl177

20. Tryptophanyl-tRNA synthetase, EC 6.1.1.2
   ATP + tRNA(Trp) + L-Tryptophan -> AMP + Diphosphate + L-Tryptophanyl-tRNA(Trp)  (cytosol)
   Genes: trpS

21. tyrosyl-tRNA synthetase, EC 6.1.1.1
   ATP + tRNA(Tyr) + L-Tyrosine -> AMP + Diphosphate + L-Tyrosyl-tRNA(Tyr)  (cytosol)
   Genes: tyrS

22. Valyl-tRNA synthetase, EC 6.1.1.9
   ATP + tRNA(Val) + L-Valine -> AMP + Diphosphate + L-Valyl-tRNA(Val)  (cytosol)
   Genes: valS